AGORA2 Escherichia coli KTE45: Steroid metabolism
Organism: Escherichia coli KTE45
3 reactions and 5 genes.

reaction | equation | compartment | EC | gene rule | PMID
CE5166OR: 3alpha,7alpha,24-trihydroxy-5beta-cholestanoyl-CoA oxidoreductase (NAD) | 25(S)-trihydroxycoprostanoyl-CoA + NAD+ <-> 3a,7a-Dihydroxy-5b-24-oxocholestanoyl-CoA + H+ + NADH | cytosol | - | WGK_RS00655 or WGK_RS08405 | -
DOCTNKI: 11-Deoxycorticosterone ketol-isomerase | 11-deoxycorticosterone <-> 20-Hydroxy-3-oxopregn-4-en-21-al | cytosol | - | WGK_RS06045 or WP_000724164.1 | -
STS1: Steryl-Sulfatase | 3beta-hydroxyandrost-5-en-17-one 3-sulfate(1-) + H2O -> 3beta-hydroxyandrost-5-en-17-one + H+ + sulfate | cytosol | 3.1.6.2 | WGK_RS01530 | -